Oxidative Phosphorylation in an organism or community that the file does not name
Subsystem of NP_bin_6_pep (JianfengLiu1/Biohydrogen_GEMs_iMeta), a genome-scale metabolic model of an organism or community that the file does not name. It holds 6 reactions and 3 genes.
The model file names no subsystems; reactions are grouped by the subsystem or pathway that their identifiers have in BiGG, VMH, KEGG or MetaCyc, so a group may be only a fragment of its pathway.

1. ATP synthase (four protons for one ATP) (periplasm) (ATPS4rpp), EC 3.6.3.14
   ADP [cytosol] + 4 H+ [periplasm] + Phosphate [cytosol] <=> ATP [cytosol] + H2O [cytosol] + 3 H+ [cytosol]
   MetaNetX MNXR96136

2. Calcium transport via ABC system (CA2abc), EC 3.6.3.8
   ATP [cytosol] + Calcium [extracellular space] + H2O [cytosol] => ADP [cytosol] + Calcium [cytosol] + H+ [cytosol] + Phosphate [cytosol]
   Genes: NP_bin_6_GM000629
   Rhea 18105, 18106; MetaNetX MNXR96434

3. D-lactate dehydrogenase (LDH_D2)
   D-Lactate + Ubiquinone-8 => Pyruvate + Ubiquinol-8  (cytosol)
   Rhea 29079, 29080; MetaNetX MNXR101039

4. Quinol monooxygenase (Ubiquinol-8) (QMO2)
   2 O2 + Ubiquinol-8 => 2 H+ + 2 Superoxide anion + Ubiquinone-8  (cytosol)
   Rhea 29175, 29176; MetaNetX MNXR103392

5. Quinol monooxygenase (menaquinol 8) (QMO3)
   Menaquinol 8 + 2 O2 => 2 H+ + Menaquinone 8 + 2 Superoxide anion  (cytosol)
   Rhea 29183, 29184; MetaNetX MNXR103393

6. Thioredoxin reductase (NADPH) (TRDR), EC 1.6.4.5, 1.8.1.9
   H+ + NADPH + Oxidized thioredoxin => NADP+ + Reduced thioredoxin  (cytosol)
   Genes: NP_bin_6_GM000802 or NP_bin_6_GM000803
   KEGG R02016; MetaNetX MNXR104766